pentose phosphate pathway (oxidative branch) I in an organism or community that the file does not name
Subsystem of BV (cumbof/muODE), a genome-scale metabolic model of an organism or community that the file does not name. It holds 6 reactions and 3 genes.

1. D-glucose-6-phosphate:NADP+ 1-oxidoreductase (rxn00604_c0), EC 1.1.1.49
   NADP + D-glucose-6-phosphate <=> H+ + NADPH + 6-phospho-D-glucono-1-5-lactone  (cytosol)
   Genes: CP000139_1_2824
   KEGG R00835; MetaNetX MNXR99907

2. 6-Phospho-D-glucono-1,5-lactone lactonohydrolase (rxn01476_c0), EC 3.1.1.31
   H2O + 6-phospho-D-glucono-1-5-lactone => H+ + 6-Phospho-D-gluconate  (cytosol)
   Genes: CP000139_1_1730
   KEGG R02035; MetaNetX MNXR102539

3. 6-Phospho-D-gluconate:NADP+ 2-oxidoreductase (decarboxylating) (rxn01115_c0), EC 1.1.1.44
   NADP + 6-Phospho-D-gluconate => CO2 + NADPH + D-Ribulose5-phosphate  (cytosol)
   Genes: CP000139_1_2823
   KEGG R01528; MetaNetX MNXR100389

4. rxn11040 (rxn11040_c0), EC 1.1.1.44
   NAD + 6-Phospho-D-gluconate => CO2 + NADH + D-Ribulose5-phosphate  (cytosol)
   Genes: CP000139_1_2823
   KEGG R10221; MetaNetX MNXR113581

5. beta-D-Glucose-6-phosphate:NADP+ 1-oxoreductase (rxn01975_c0), EC 1.1.1.49
   NADP + beta-D-Glucose 6-phosphate <=> H+ + NADPH + 6-phospho-D-glucono-1-5-lactone  (cytosol)
   Genes: CP000139_1_2824
   KEGG R02736; MetaNetX MNXR99903

6. D-glucose-6-phosphate:NADP+ 1-oxidoreductase (rxn15072_c0), EC 1.1.1.49
   NADP + 6-O-phosphonato-alpha-D-glucopyranose <=> H+ + NADPH + 6-phospho-D-glucono-1-5-lactone  (cytosol)
   Genes: CP000139_1_2824

Genes: CP000139_1_2824, CP000139_1_2823, CP000139_1_1730